28080.85 (emmamglass/Bacterial_Pathogens_GENRE_Database): D-Glutamine and D-glutamate metabolism
Organism: Campylobacter upsaliensis
3 reactions and 3 genes.
The model file names no subsystems; reactions are grouped by the subsystem or pathway that their identifiers have in BiGG, VMH, KEGG or MetaCyc, so a group may be only a fragment of its pathway.
Gene identifiers with a prefix, such as cux:CUP3940_0618, appear to be sequence matches in KEGG and can belong to other species.

- L-Glutamate <-> D-Glutamate in the cytosol. Glutamate Racemase (EC 5.1.1.3), encoded by cux:CUP3940_0618.
- UDP-N-acetylmuramoyl-L-alanine + ATP + D-Glutamate -> UDP-N-acetylmuramoyl-L-alanyl-D-glutamate + ADP + Phosphate + H+ in the cytosol. UDP-N-acetylmuramoyl-L-alanine:D-glutamate ligase(ADP-forming) (EC 6.3.2.9), encoded by cux:CUP3940_1153.
- ATP + L-Alanine + UDP-MurNAc -> ADP + Phosphate + H+ + UDP-N-acetylmuramoyl-L-alanine in the cytosol. UDP-N-acetylmuramate:L-alanine ligase (ADP-forming) (EC 6.3.2.8), encoded by cux:CUP3940_1050.